eco_Lim_v1 (matthewmoore1/Limonene-Project): genome-scale metabolic model of Escherichia coli str. K-12 substr. MG1655
File eco_Lim_v1.xml in the GitHub repository matthewmoore1/Limonene-Project.

The model has 2591 reactions, 1811 metabolites and 1372 genes. Metabolites by compartment: cytoplasm 1044, periplasm 442, extracellular 325.
The model file names no subsystems; reactions are grouped by the subsystem or pathway that their identifiers have in BiGG, VMH, KEGG or MetaCyc, so a group may be only a fragment of its pathway.

Subsystems (reactions, genes):
- Exchange and demand reactions: 330, 0
- Transport, Inner Membrane: 321, 247
- Transport, Outer Membrane Porin: 268, 7
- Glycerophospholipid metabolism: 248, 26
- Cofactor and Prosthetic Group Biosynthesis: 218, 178
- Alternate Carbon Metabolism: 194, 178
- Nucleotide Salvage Pathway: 139, 77
- Cell Envelope Biosynthesis: 134, 53
- Inorganic Ion Transport and Metabolism: 112, 82
- Lipopolysaccharide Biosynthesis / Recycling: 71, 56
- Oxidative Phosphorylation: 48, 94
- Transport, Outer Membrane: 45, 24
- Membrane Lipid Metabolism: 41, 15
- Arginine and proline metabolism: 40, 41
- Murein Recycling: 38, 29
- Purine and Pyrimidine Biosynthesis: 25, 22
- Tyrosine, Tryptophan, and Phenylalanine Metabolism: 23, 24
- tRNA charging: 22, 24
- Glycolysis / Gluconeogenesis: 22, 33
- Threonine and Lysine Metabolism: 17, 18
- Valine, leucine, and isoleucine metabolism: 16, 15
- Nitrogen metabolism: 15, 19
- Methionine Metabolism: 15, 15
- Murein Biosynthesis: 15, 10
- Citric Acid Cycle: 14, 22
- Glycine and Serine Metabolism: 14, 15
- Cysteine Metabolism: 12, 23
- Pentose phosphate pathway: 12, 15
- Reactions with no subsystem: 11, 16
- Pyruvate metabolism: 10, 39
- Histidine metabolism: 10, 9
- Methylglyoxal Metabolism: 9, 8
- Transport: 9, 10
- Alanine and Aspartate Metabolism: 9, 12
- Folate Metabolism: 9, 10
- Anaplerotic Reactions: 8, 10
- Transport, periplasmatic: 7, 2
- Glutamate metabolism: 6, 11
- Glyoxylate Metabolism: 4, 4
- Sterol Biosynthesis: 4, 4
- Exchange/demand reaction: 2, 0
- Alternate Carbon: 2, 1
- Biomass and maintenance functions: 2, 2
- ROS Detoxification: 2, 4
- Respiration: 2, 1
- Glycine, serine, alanine, and threonine metabolism: 2, 2
- Benzoate degradation: 1, 1
- Glycine, serine and threonine metabolism: 1, 1
- Alternate Carbon and Nitrogen source, Amines and Polyamines Metabolism: 1, 1
- Other Amino Acid Metabolism: 1, 1
- Sulfite metabolism: 1, 1
- Iron uptake and metabolism: 1, 3
- Glutathione metabolism: 1, 1
- Butanoate metabolism: 1, 2
- Ubiquinone and other terpenoid-quinone biosynthesis: 1, 1
- Selenoamino acid metabolism: 1, 1
- Sulfur metabolism: 1, 2
- Cofactor and Prosthetic Group Metabolism: 1, 4
- Nucleotides and nucleic acids: 1, 0
- Cholesterol metabolism: 1, 1

Biomass reaction E. coli biomass objective function (iJO1366) - WT - with 53.95 GAM estimate: 0.000223 10-Formyltetrahydrofolate [cytoplasm] + 0.000223 2-Demethylmenaquinol 8 [cytoplasm] + 2.5e-05 [2Fe-2S] iron-sulfur cluster [cytoplasm] + 0.000248 [4Fe-4S] iron-sulfur cluster [cytoplasm] + 0.000223 5-Methyltetrahydrofolate [cytoplasm] + 0.000279 Acetyl-CoA [cytoplasm] + 0.000223 Adenosylcobalamin [cytoplasm] + 0.499149 L-Alanine [cytoplasm] + 0.000223 S-Adenosyl-L-methionine [cytoplasm] + 0.28742 L-Arginine [cytoplasm] + 0.234232 L-Asparagine [cytoplasm] + 0.234232 L-Aspartate [cytoplasm] + 54.12 ATP [cytoplasm] + 0.000116 bis-molybdopterin guanine dinucleotide [cytoplasm] + 2e-06 Biotin [cytoplasm] + 0.004952 Calcium [cytoplasm] + 0.000223 chorismate [cytoplasm] + 0.004952 Chloride [cytoplasm] + 0.002944 cardiolipin (tetrahexadecanoyl, n-C16:0) [periplasm] + 0.00229 cardiolipin (tetrahexadec-9-enoyl, n-C16:1) [periplasm] + 0.00118 cardiolipin (tetraoctadec-11-enoyl, n-C18:1) [periplasm] + 0.000168 Coenzyme A [cytoplasm] + 2.4e-05 Co2+ [cytoplasm] + 0.008151 core oligosaccharide lipid A [extracellular] + 0.129799 CTP [cytoplasm] + 0.000674 Cu2+ [cytoplasm] + 0.088988 L-Cysteine [cytoplasm] + 0.024805 dATP [cytoplasm] + 0.025612 dCTP [cytoplasm] + 0.025612 dGTP [cytoplasm] + 0.024805 dTTP [cytoplasm] + 0.000223 Enterochelin [cytoplasm] + 0.000223 Flavin adenine dinucleotide oxidized [cytoplasm] + 0.006388 Fe2+ [cytoplasm] + 0.007428 Fe3+ [cytoplasm] + 0.255712 L-Glutamine [cytoplasm] + 0.255712 L-Glutamate [cytoplasm] + 0.595297 Glycine [cytoplasm] + 0.154187 Glycogen [cytoplasm] + 0.000223 Reduced glutathione [cytoplasm] + 0.209121 GTP [cytoplasm] + 48.7529 H2O [cytoplasm] + 0.000223 Heme O [cytoplasm] + 0.092056 L-Histidine [cytoplasm] + 0.282306 L-Isoleucine [cytoplasm] + 0.18569 potassium [cytoplasm] + 0.437778 L-Leucine [cytoplasm] + 3e-06 lipoate (protein bound) [cytoplasm] + 0.333448 L-Lysine [cytoplasm] + 3.1e-05 Malonyl-CoA [cytoplasm] + 0.149336 L-Methionine [cytoplasm] + 0.008253 magnesium [cytoplasm] + 0.000223 5,10-Methylenetetrahydrofolate [cytoplasm] + 0.000658 Mn2+ [cytoplasm] + 7e-06 Molybdate [cytoplasm] + 7e-06 molybdopterin cytosine dinucleotide [cytoplasm] + 7e-06 molybdopterin guanine dinucleotide [cytoplasm] + 0.000223 Menaquinol 8 [cytoplasm] + 0.001345 two linked disacharide tripeptide murein units (uncrosslinked, middle of chain) [periplasm] + 0.000605 two disacharide linked murein units, tripeptide crosslinked tetrapeptide (A2pm->D-ala) (middle of chain) [periplasm] + 0.005381 two linked disacharide tetrapeptide murein units (uncrosslinked, middle of chain) [periplasm] + 0.005448 two disacharide linked murein units, tetrapeptide corsslinked tetrapeptide (A2pm->D-ala) (middle of chain) [periplasm] + 0.000673 three disacharide linked murein units (tetrapeptide crosslinked tetrapeptide (A2pm->D-ala) & tetrapeptide corsslinked tetrapeptide (A2pm->D-ala)) (middle of chain) [periplasm] + 0.001787 Nicotinamide adenine dinucleotide [cytoplasm] + 4.5e-05 Nicotinamide adenine dinucleotide - reduced [cytoplasm] + 0.000112 Nicotinamide adenine dinucleotide phosphate [cytoplasm] + 0.000335 Nicotinamide adenine dinucleotide phosphate - reduced [cytoplasm] + 0.012379 Ammonium [cytoplasm] + 0.000307 nickel [cytoplasm] + 0.012366 phosphatidylethanolamine (dihexadecanoyl, n-C16:0) [cytoplasm] + 0.031798 phosphatidylethanolamine (dihexadecanoyl, n-C16:0) [periplasm] + 0.009618 phosphatidylethanolamine (dihexadec-9enoyl, n-C16:1) [cytoplasm] + 0.024732 phosphatidylethanolamine (dihexadec-9enoyl, n-C16:1) [periplasm] + 0.004957 phosphatidylethanolamine (dioctadec-11-enoyl, n-C18:1) [cytoplasm] + 0.012747 phosphatidylethanolamine (dioctadec-11-enoyl, n-C18:1) [periplasm] + 0.005707 Phosphatidylglycerol (dihexadecanoyl, n-C16:0) [cytoplasm] + 0.004892 Phosphatidylglycerol (dihexadecanoyl, n-C16:0) [periplasm] + 0.004439 Phosphatidylglycerol (dihexadec-9-enoyl, n-C16:1) [cytoplasm] + 0.003805 Phosphatidylglycerol (dihexadec-9-enoyl, n-C16:1) [periplasm] + 0.002288 Phosphatidylglycerol (dioctadec-11-enoyl, n-C18:1) [cytoplasm] + 0.001961 Phosphatidylglycerol (dioctadec-11-enoyl, n-C18:1) [periplasm] + 0.180021 L-Phenylalanine [cytoplasm] + 0.000223 Protoheme [cytoplasm] + 0.214798 L-Proline [cytoplasm] + 0.03327 Putrescine [cytoplasm] + 0.000223 Pyridoxal 5'-phosphate [cytoplasm] + 0.000223 Ubiquinol-8 [cytoplasm] + 0.000223 Riboflavin [cytoplasm] + 0.209684 L-Serine [cytoplasm] + 0.000223 Siroheme [cytoplasm] + 0.004126 Sulfate [cytoplasm] + 0.006744 Spermidine [cytoplasm] + 9.8e-05 Succinyl-CoA [cytoplasm] + 0.000223 5,6,7,8-Tetrahydrofolate [cytoplasm] + 0.000223 Thiamine diphosphate [cytoplasm] + 0.246506 L-Threonine [cytoplasm] + 0.055234 L-Tryptophan [cytoplasm] + 0.133993 L-Tyrosine [cytoplasm] + 5.5e-05 Undecaprenyl diphosphate [cytoplasm] + 0.140101 UTP [cytoplasm] + 0.411184 L-Valine [cytoplasm] + 0.000324 Zinc [cytoplasm] => 53.95 ADP [cytoplasm] + 53.95 H+ [cytoplasm] + 53.9459 Phosphate [cytoplasm] + 0.749831 Diphosphate [cytoplasm]

Biomass reaction E. coli biomass objective function (iJO1366) - core - with 53.95 GAM estimate: 0.000223 10-Formyltetrahydrofolate [cytoplasm] + 2.6e-05 [2Fe-2S] iron-sulfur cluster [cytoplasm] + 0.000223 2-Octaprenyl-6-hydroxyphenol [cytoplasm] + 0.00026 [4Fe-4S] iron-sulfur cluster [cytoplasm] + 0.513689 L-Alanine [cytoplasm] + 0.000223 S-Adenosyl-L-methionine [cytoplasm] + 0.295792 L-Arginine [cytoplasm] + 0.241055 L-Asparagine [cytoplasm] + 0.241055 L-Aspartate [cytoplasm] + 54.1248 ATP [cytoplasm] + 0.000122 bis-molybdopterin guanine dinucleotide [cytoplasm] + 2e-06 Biotin [cytoplasm] + 0.005205 Calcium [cytoplasm] + 0.005205 Chloride [cytoplasm] + 0.000576 Coenzyme A [cytoplasm] + 2.5e-05 Co2+ [cytoplasm] + 0.133508 CTP [cytoplasm] + 0.000709 Cu2+ [cytoplasm] + 0.09158 L-Cysteine [cytoplasm] + 0.026166 dATP [cytoplasm] + 0.027017 dCTP [cytoplasm] + 0.027017 dGTP [cytoplasm] + 0.026166 dTTP [cytoplasm] + 0.000223 Flavin adenine dinucleotide oxidized [cytoplasm] + 0.006715 Fe2+ [cytoplasm] + 0.007808 Fe3+ [cytoplasm] + 0.26316 L-Glutamine [cytoplasm] + 0.26316 L-Glutamate [cytoplasm] + 0.612638 Glycine [cytoplasm] + 0.215096 GTP [cytoplasm] + 48.6015 H2O [cytoplasm] + 0.094738 L-Histidine [cytoplasm] + 0.290529 L-Isoleucine [cytoplasm] + 0.195193 potassium [cytoplasm] + 0.019456 KDO(2)-lipid IV(A) [extracellular] + 0.450531 L-Leucine [cytoplasm] + 0.343161 L-Lysine [cytoplasm] + 0.153686 L-Methionine [cytoplasm] + 0.008675 magnesium [cytoplasm] + 0.000223 5,10-Methylenetetrahydrofolate [cytoplasm] + 0.000691 Mn2+ [cytoplasm] + 7e-06 Molybdate [cytoplasm] + 0.013894 two disacharide linked murein units, pentapeptide crosslinked tetrapeptide (A2pm->D-ala) (middle of chain) [periplasm] + 0.001831 Nicotinamide adenine dinucleotide [cytoplasm] + 0.000447 Nicotinamide adenine dinucleotide phosphate [cytoplasm] + 0.013013 Ammonium [cytoplasm] + 0.000323 nickel [cytoplasm] + 0.017868 phosphatidylethanolamine (dihexadecanoyl, n-C16:0) [cytoplasm] + 0.045946 phosphatidylethanolamine (dihexadecanoyl, n-C16:0) [periplasm] + 0.054154 phosphatidylethanolamine (dihexadec-9enoyl, n-C16:1) [cytoplasm] + 0.02106 phosphatidylethanolamine (dihexadec-9enoyl, n-C16:1) [periplasm] + 0.185265 L-Phenylalanine [cytoplasm] + 0.000223 Protoheme [cytoplasm] + 0.221055 L-Proline [cytoplasm] + 0.000223 Pyridoxal 5'-phosphate [cytoplasm] + 0.000223 Riboflavin [cytoplasm] + 0.215792 L-Serine [cytoplasm] + 0.000223 Siroheme [cytoplasm] + 0.004338 Sulfate [cytoplasm] + 0.000223 5,6,7,8-Tetrahydrofolate [cytoplasm] + 0.000223 Thiamine diphosphate [cytoplasm] + 0.253687 L-Threonine [cytoplasm] + 0.056843 L-Tryptophan [cytoplasm] + 0.137896 L-Tyrosine [cytoplasm] + 5.5e-05 Undecaprenyl diphosphate [cytoplasm] + 0.144104 UTP [cytoplasm] + 0.423162 L-Valine [cytoplasm] + 0.000341 Zinc [cytoplasm] => 53.95 ADP [cytoplasm] + 53.95 H+ [cytoplasm] + 53.9457 Phosphate [cytoplasm] + 0.773903 Diphosphate [cytoplasm]